IMP Biosynthesis in Homo sapiens
Subsystem of Homo sapiens (cnapy-org/metabolic-pathway-maps), a genome-scale metabolic model of Homo sapiens. It holds 10 reactions and 6 genes.

1. Glutamine phosphoribosyldiphosphate amidotransferase, EC 2.4.2.14
   L-Glutamine + H2O + 5-Phospho-alpha-D-ribose 1-diphosphate → L-Glutamate + Diphosphate + 5-Phospho-beta-D-ribosylamine  (cytosol)
   Genes: PPAT

2. Phosphoribosylglycinamide synthase, EC 6.3.4.13
   ATP + Glycine + 5-Phospho-beta-D-ribosylamine ⇌ ADP + N1-(5-Phospho-D-ribosyl)glycinamide + H+ + Phosphate  (cytosol)
   Genes: GART or GART

3. Phosphoribosylglycinamide formyltransferase, EC 2.1.2.2
   10-Formyltetrahydrofolate + N1-(5-Phospho-D-ribosyl)glycinamide ⇌ N2-Formyl-N1-(5-phospho-D-ribosyl)glycinamide + H+ + 5,6,7,8-Tetrahydrofolate  (cytosol)
   Genes: GART or GART

4. Phosphoribosylformylglycinamidine synthase, EC 6.3.5.3
   ATP + N2-Formyl-N1-(5-phospho-D-ribosyl)glycinamide + L-Glutamine + H2O → ADP + 2-(Formamido)-N1-(5-phospho-D-ribosyl)acetamidine + L-Glutamate + H+ + Phosphate  (cytosol)
   Genes: PFAS

5. Phosphoribosylaminoimidazole synthase, EC 6.3.3.1
   ATP + 2-(Formamido)-N1-(5-phospho-D-ribosyl)acetamidine → ADP + 5-amino-1-(5-phospho-D-ribosyl)imidazole + 2 H+ + Phosphate  (cytosol)
   Genes: GART or GART

6. Phosphoribosylaminoimidazole carboxylase, EC 4.1.1.21
   5-amino-1-(5-phospho-D-ribosyl)imidazole + CO2 ⇌ 5-amino-1-(5-phospho-D-ribosyl)imidazole-4-carboxylate + H+  (cytosol)
   Genes: PAICS

7. Phosphoribosylaminoimidazolesuccinocarboxamide synthase, EC 6.3.2.6
   5-amino-1-(5-phospho-D-ribosyl)imidazole-4-carboxylate + L-Aspartate + ATP ⇌ (S)-2-[5-Amino-1-(5-phospho-D-ribosyl)imidazole-4-carboxamido]succinate + ADP + H+ + Phosphate  (cytosol)
   Genes: PAICS

8. Adenylosuccinate lyase, EC 4.3.2.2
   (S)-2-[5-Amino-1-(5-phospho-D-ribosyl)imidazole-4-carboxamido]succinate → 5-Amino-1-(5-Phospho-D-ribosyl)imidazole-4-carboxamide + Fumarate  (cytosol)
   Genes: ADSL or ADSL

9. Phosphoribosylaminoimidazolecarboxamide formyltransferase, EC 2.1.2.3
   10-Formyltetrahydrofolate + 5-Amino-1-(5-Phospho-D-ribosyl)imidazole-4-carboxamide ⇌ 5-Formamido-1-(5-phospho-D-ribosyl)imidazole-4-carboxamide + 5,6,7,8-Tetrahydrofolate  (cytosol)
   Genes: ATIC

10. IMP cyclohydrolase, EC 2.1.2.3, 3.5.4.10
   H2O + IMP ⇌ 5-Formamido-1-(5-phospho-D-ribosyl)imidazole-4-carboxamide  (cytosol)
   Genes: ATIC